Pathway: Cationic antimicrobial peptide (CAMP) resistance - Klebsiella sp. X13
KEGG pathway rao01503
Organism: Klebsiella sp. X13 (Prokaryotes > Bacteria > Enterobacteria > Klebsiella)
Genes are placed on KEGG's reference pathway by orthology. The organism may not use every step.
Class: Human Diseases > Drug resistance: antimicrobial

## Interactions and regulation (reference wiring, genes placed by orthology)
* Key: -> activation, -| inhibition, => induced expression, =| repressed expression, --- binding, -+- dissociation, ..> indirect effect, -/- lost interaction, ... state change.
* C18G peptide -> DSD31_15560 [phoQ]
* DSD31_15560 [phoQ] -> DSD31_15555 [phoP]
* DSD31_15555 [phoP] => DSD31_01450 [arnB]; DSD31_01455 [arnC]; DSD31_01460 [arnA]; DSD31_01465 [arnD]; DSD31_01470 [arnT]; DSD31_01475 [arnE]; DSD31_01480 [arnF]; DSD31_08835 [pmrD]
* DSD31_08835 [pmrD] -> DSD31_17585 [basR]
* DSD31_17585 [basR] => DSD31_01450 [arnB]; DSD31_01455 [arnC]; DSD31_01460 [arnA]; DSD31_01465 [arnD]; DSD31_01470 [arnT]; DSD31_01475 [arnE]; DSD31_01480 [arnF]; DSD31_17580 [eptA]
* pmrB -> DSD31_17585 [basR]
* DSD31_14735 [sapA] --- DSD31_14740 [sapB]
* DSD31_14750 [sapD] --- DSD31_14740 [sapB]
* DSD31_14755 [sapF] --- DSD31_14745 [sapC]
* DSD31_20815 [cutF] -> DSD31_25260 [cpxA]
* DSD31_25260 [cpxA] -> cpxR
* cpxR => DSD31_04905 [amiABC]/DSD31_06905 [amiABC]/DSD31_23560 [amiABC]; DSD31_15700 [ldtA_B_C_E]; DSD31_20975 [degP]; DSD31_25545 [dsbA]; marA
* marA => DSD31_00390 [acrA]/DSD31_18820 [acrA]/DSD31_19570 [acrA]; DSD31_00385 [acrB]/DSD31_18815 [acrB]/DSD31_19575 [acrB]; DSD31_03535 [tolC]
* DSD31_00390 [acrA]/DSD31_18820 [acrA]/DSD31_19570 [acrA] --- DSD31_00385 [acrB]/DSD31_18815 [acrB]/DSD31_19575 [acrB]
* the complex of DSD31_00390 [acrA]/DSD31_18820 [acrA]/DSD31_19570 [acrA] + DSD31_00385 [acrB]/DSD31_18815 [acrB]/DSD31_19575 [acrB] --- DSD31_03535 [tolC]
* DSD31_20875 [lpxA] -> KDO2-lipid A

## Genes
* DSD31_15560: two-component system sensor histidine kinase PhoQ [K07637; EC 2.7.13.3]
* DSD31_15555: two-component system response regulator PhoP [K07660]
* DSD31_01130: kdo(2)-lipid
* DSD31_09705: phospholipid:lipid
* DSD31_18325: phospholipid:lipid
* DSD31_01450: UDP-4-amino-4-deoxy-L-arabinose aminotransferase [K07806; EC 2.6.1.87]
* DSD31_01455: undecaprenyl-phosphate 4-deoxy-4-formamido-L-arabinose transferase [K10012; EC 2.4.2.53]
* DSD31_01460: bifunctional UDP-4-amino-4-deoxy-L-arabinose formyltransferase/UDP-glucuronic acid oxidase ArnA [K10011; EC 2.1.2.13, 1.1.1.305]
* DSD31_01465: 4-deoxy-4-formamido-L-arabinose-phosphoundecaprenol deformylase [K13014; EC 3.5.1.-]
* DSD31_01470: lipid IV(A) 4-amino-4-deoxy-L-arabinosyltransferase [K07264; EC 2.4.2.43]
* DSD31_01475: 4-amino-4-deoxy-L-arabinose-phosphoundecaprenol flippase subunit ArnE [K12962]
* DSD31_01480: 4-amino-4-deoxy-L-arabinose-phospho-UDP flippase [K12963]
* DSD31_08835: histidine kinase [K19238]
* pmrB (DSD31_17590): two-component system sensor histidine kinase PmrB [K07643; EC 2.7.13.3]
* DSD31_17585: two-component system response regulator PmrA [K07771]
* DSD31_17580: phosphoethanolamine transferase EptA [K03760; EC 2.7.8.43]
* DSD31_14735: peptide ABC transporter substrate-binding protein SapA [K19226]
* DSD31_14740: peptide ABC transporter permease SapB [K19227]
* DSD31_14745: peptide ABC transporter permease SapC [K19228]
* DSD31_14750: peptide ABC transporter ATP-binding protein SapD [K19229]
* DSD31_14755: peptide ABC transporter ATP-binding protein SapF [K19230]
* DSD31_20815: copper homeostasis/adhesion lipoprotein NlpE [K06079]
* DSD31_25260: two-component system sensor histidine kinase CpxA [K07640; EC 2.7.13.3]
* cpxR (DSD31_25255): DNA-binding transcriptional regulator CpxR [K07662]
* DSD31_04905: N-acetylmuramoyl-L-alanine amidase [K01448; EC 3.5.1.28]
* DSD31_06905: N-acetylmuramoyl-L-alanine amidase AmiA [K01448; EC 3.5.1.28]
* DSD31_23560: N-acetylmuramoyl-L-alanine amidase AmiB [K01448; EC 3.5.1.28]
* DSD31_15700: LysM peptidoglycan-binding domain-containing protein [K19236]
* DSD31_20975: serine endoprotease DegP [K04771; EC 3.4.21.107]
* DSD31_25545: thiol:disulfide interchange protein DsbA [K03673; EC 1.8.4.15]
* DSD31_02035: peptidylprolyl isomerase
* marA (DSD31_12555): MDR efflux pump AcrAB transcriptional activator MarA [K13632]
* DSD31_00390: efflux RND transporter periplasmic adaptor subunit [K03585]
* DSD31_18820: efflux RND transporter periplasmic adaptor subunit [K03585]
* DSD31_19570: multidrug efflux pump subunit AcrA [K03585]
* DSD31_00385: multidrug efflux RND transporter permease subunit [K18138]
* DSD31_18815: hydrophobe/amphiphile efflux-1 family RND transporter [K18138]
* DSD31_19575: multidrug efflux RND transporter permease subunit [K18138]
* DSD31_03535: outer membrane channel protein TolC [K12340]
* DSD31_20875: acyl-ACP--UDP-N-acetylglucosamine O-acyltransferase [K00677; EC 2.3.1.129]
